# Ascorbate and aldarate metabolism - Escherichia coli O157:H7 EC4115 (EHEC)
KEGG pathway ecf00053
Organism: Escherichia coli O157:H7 EC4115 (EHEC) (Prokaryotes > Bacteria > Enterobacteria > Escherichia)
Genes are placed on KEGG's reference pathway by orthology. The organism may not use every step.
Class: Metabolism > Carbohydrate metabolism

[Ascorbate degradation, ascorbate => D-xylulose-5P (module M00550, complete in this genome)]
1. Ascorbate => L-Ascorbate 6-phosphate. Protein N(pi)-phospho-L-histidine + Ascorbate <=> Protein histidine + L-Ascorbate 6-phosphate (R07671, EC 2.7.1.194). Catalysed by ascorbate PTS system EIIA or EIIAB component: ulaC (ECH74115_5711); ascorbate PTS system EIIB component: ulaB (ECH74115_5710); ascorbate PTS system EIIC component: ulaA (ECH74115_5709), ECH74115_1016.
2. L-Ascorbate 6-phosphate => 3-Dehydro-L-gulonate 6-phosphate. L-Ascorbate 6-phosphate + H2O <=> 3-Dehydro-L-gulonate 6-phosphate (R07677, EC 3.1.1.-). Catalysed by L-ascorbate 6-phosphate lactonase: ECH74115_5708.
3. 3-Dehydro-L-gulonate 6-phosphate => L-Xylulose 5-phosphate. 3-Dehydro-L-gulonate 6-phosphate + H+ <=> L-Xylulose 5-phosphate + CO2 (R07125, EC 4.1.1.85). Catalysed by 3-dehydro-L-gulonate-6-phosphate decarboxylase: ECH74115_5712.
4. L-Xylulose 5-phosphate => L-Ribulose 5-phosphate. L-Ribulose 5-phosphate <=> L-Xylulose 5-phosphate (R03244, EC 5.1.3.22). Catalysed by L-ribulose-5-phosphate 3-epimerase: ulaE (ECH74115_5713).
5. L-Ribulose 5-phosphate <=> D-Xylulose 5-phosphate (R05850, EC 5.1.3.4). Catalysed by L-ribulose-5-phosphate 4-epimerase: ulaF (ECH74115_5714), araD (ECH74115_0066).

[Further reactions]
* UDP-glucose => UDP-glucuronate. UDP-glucose + H2O + 2 NAD+ <=> UDP-glucuronate + 2 NADH + 2 H+ (R00286, EC 1.1.1.22). Catalysed by UDPglucose 6-dehydrogenase: ugd (ECH74115_2961).
* D-Glucarate <=> 5-Dehydro-4-deoxy-D-glucarate. D-Glucarate <=> 5-Dehydro-4-deoxy-D-glucarate + H2O (R02752, EC 4.2.1.40). Catalysed by glucarate dehydratase: ECH74115_4047.
* 5-Dehydro-4-deoxy-D-glucarate <=> 2-Hydroxy-3-oxopropanoate + Pyruvate. 5-Dehydro-4-deoxy-D-glucarate <=> Pyruvate + 2-Hydroxy-3-oxopropanoate (R02754, EC 4.1.2.20). Catalysed by 2-dehydro-3-deoxyglucarate aldolase: garL (ECH74115_4438).
* 2-Hydroxy-3-oxopropanoate + Pyruvate <=> 2-Dehydro-3-deoxy-D-glucarate (R03277, EC 4.1.2.20). Catalysed by 2-dehydro-3-deoxyglucarate aldolase: garL.
* D-Glucarate <=> 2-Dehydro-3-deoxy-D-glucarate. D-Glucarate <=> 2-Dehydro-3-deoxy-D-glucarate + H2O (R08056, EC 4.2.1.40). Catalysed by glucarate dehydratase: ECH74115_4047.
* L-Galactonate => D-Tagaturonate. L-Galactonate + NAD+ <=> D-Tagaturonate + NADH + H+ (R12146, EC 1.1.1.414). Catalysed by L-galactonate 5-dehydrogenase: ECH74115_5871.
* D-Galactarate <=> 5-Dehydro-4-deoxy-D-glucarate. D-Galactarate <=> 5-Dehydro-4-deoxy-D-glucarate + H2O (R05608, EC 4.2.1.42). Catalysed by galactarate dehydratase: garD (ECH74115_4442).

[Modules complete in this genome]
* Ascorbate degradation, ascorbate => D-xylulose-5P (M00550)
